A KEGG organism pathway
Organism: Yarrowia lipolytica (Eukaryotes > Fungi > Ascomycetes > Dipodascomycetes)
Projected from a reference pathway through KEGG orthologs, so not all of it need apply to this organism.

Reaction sequence 1
1) D-Fructose 6-phosphate => D-Glucosamine 6-phosphate. L-Glutamine + D-Fructose 6-phosphate <=> L-Glutamate + D-Glucosamine 6-phosphate (R00768, EC 2.6.1.16). Catalysed by glutamine---fructose-6-phosphate transaminase (isomerizing): YALI2_C00565g (2907464), YALI0B21428g.
2) D-Glucosamine 6-phosphate => N-Acetyl-D-glucosamine 6-phosphate. Acetyl-CoA + D-Glucosamine 6-phosphate <=> CoA + N-Acetyl-D-glucosamine 6-phosphate (R02058, EC 2.3.1.4). Catalysed by glucosamine-phosphate N-acetyltransferase: YALI2_D00739g (2911199), YALI0D20152g.
3) N-Acetyl-D-glucosamine 6-phosphate <=> N-Acetyl-alpha-D-glucosamine 1-phosphate (R08193, EC 5.4.2.3). Catalysed by phosphoacetylglucosamine mutase: YALI2_E01164g (2911918), YALI0E29579g.
4) N-Acetyl-alpha-D-glucosamine 1-phosphate => UDP-N-acetyl-alpha-D-glucosamine. UTP + N-Acetyl-alpha-D-glucosamine 1-phosphate <=> Diphosphate + UDP-N-acetyl-alpha-D-glucosamine (R00416, EC 2.7.7.23). Catalysed by UDP-N-acetylglucosamine/UDP-N-acetylgalactosamine diphosphorylase: YALI2_E01701g (2912131), YALI0E03146g.

Reaction sequence 2
1) alpha-D-Glucose => alpha-D-Glucose 6-phosphate. ATP + alpha-D-Glucose <=> ADP + alpha-D-Glucose 6-phosphate (R01786, EC 2.7.1.1). Catalysed by hexokinase: YALI2_E00408g (2911808), YALI2_E00309g (2912006), YALI0B22308g, YALI0E15488g, YALI0E20207g.
2) alpha-D-Glucose 6-phosphate => D-Glucose 1-phosphate. D-Glucose 1-phosphate <=> alpha-D-Glucose 6-phosphate (R00959, EC 5.4.2.2). Catalysed by phosphoglucomutase: YALI2_E01722g (2912080), YALI2_E01719g (2912087), YALI0E02090g, YALI0E02244g.
3) D-Glucose 1-phosphate => UDP-glucose. UTP + D-Glucose 1-phosphate <=> Diphosphate + UDP-glucose (R00289, EC 2.7.7.9). Catalysed by UTP--glucose-1-phosphate uridylyltransferase: YALI2_A00045g (2906446), YALI0A02310g.

Reaction sequence 3
1) D-Mannose => D-Mannose 6-phosphate. ATP + D-Mannose <=> ADP + D-Mannose 6-phosphate (R01326, EC 2.7.1.1). Catalysed by hexokinase: YALI2_E00408g, YALI2_E00309g, YALI0B22308g, YALI0E15488g, YALI0E20207g.
2) D-Mannose 6-phosphate <=> D-Mannose 1-phosphate (R01818, EC 5.4.2.8). Catalysed by phosphomannomutase: YALI2_D00267g (2910811), YALI0D13112g.
3) D-Mannose 1-phosphate => GDP-mannose. GTP + D-Mannose 1-phosphate <=> Diphosphate + GDP-mannose (R00885, EC 2.7.7.13). Catalysed by mannose-1-phosphate guanylyltransferase: YALI2_C01068g (2909316), YALI2_E00303g (2911546), YALI0C06490g, YALI0E15125g.

Reaction sequence 4
1) alpha-D-Galactose => alpha-D-Galactose 1-phosphate. ATP + alpha-D-Galactose <=> ADP + alpha-D-Galactose 1-phosphate (R01092, EC 2.7.1.6). Catalysed by galactokinase: YALI2_B00535g (2909558), YALI0C13090g.
2) alpha-D-Galactose 1-phosphate => UDP-alpha-D-galactose. UDP-glucose + alpha-D-Galactose 1-phosphate <=> D-Glucose 1-phosphate + UDP-alpha-D-galactose (R00955, EC 2.7.7.12). Catalysed by UDPglucose--hexose-1-phosphate uridylyltransferase: YALI2_E01034g (2908739), YALI0F23947g.

Reaction sequence 5 (genes listed for only part of it)
1) UDP-glucose => UDP-glucuronate. UDP-glucose + H2O + 2 NAD+ <=> UDP-glucuronate + 2 NADH + 2 H+ (R00286, EC 1.1.1.22). Catalysed by UDPglucose 6-dehydrogenase: YALI2_D01083g (2910522), YALI0D02321g.
2) UDP-glucuronate => UDP-D-xylose. UDP-glucuronate <=> UDP-D-xylose + CO2 (R01384, EC 4.1.1.35). Catalysed by UDP-glucuronate decarboxylase: YALI2_D01019g (2910982), YALI0D05335g.
3) UDP-D-xylose <=> UDP-L-arabinose. Reaction R01473. No gene is listed for this step.

Further reactions
- D-Fructose 6-phosphate <=> D-Mannose 6-phosphate. D-Mannose 6-phosphate <=> D-Fructose 6-phosphate (R00772, EC 5.3.1.8). Catalysed by mannose-6-phosphate isomerase: YALI2_C00716g (2907547), YALI0B18348g.
- N-Acetyl-alpha-D-galactosamine 1-phosphate => UDP-N-acetyl-D-galactosamine. UTP + N-Acetyl-alpha-D-galactosamine 1-phosphate <=> Diphosphate + UDP-N-acetyl-D-galactosamine (R10183, EC 2.7.7.83). Catalysed by UDP-N-acetylglucosamine/UDP-N-acetylgalactosamine diphosphorylase: YALI2_E01701g, YALI0E03146g.
- UDP-glucose <=> UDP-alpha-D-galactose (R00291, EC 5.1.3.2). Catalysed by UDP-glucose 4-epimerase: YALI2_E01227g (2912763), YALI0E26829g.
- alpha-D-Glucose 6-phosphate <=> D-Fructose 6-phosphate (R13199, EC 5.3.1.9). Catalysed by glucose-6-phosphate isomerase: YALI2_F00832g (2908394), YALI0F07711g.
- D-Fructose => D-Fructose 6-phosphate. ATP + D-Fructose <=> ADP + D-Fructose 6-phosphate (R00760, EC 2.7.1.1). Catalysed by hexokinase: YALI2_E00408g, YALI2_E00309g, YALI0B22308g, YALI0E15488g, YALI0E20207g.
- D-Glucosamine => D-Glucosamine 6-phosphate. ATP + D-Glucosamine <=> ADP + D-Glucosamine 6-phosphate (R01961, EC 2.7.1.1). Catalysed by hexokinase: YALI2_E00408g, YALI2_E00309g, YALI0B22308g, YALI0E15488g, YALI0E20207g.

Name of this pathway: Biosynthesis of nucleotide sugars - Yarrowia lipolytica
KEGG pathway yli01250
Class: Pathway map

Modules complete in this genome
- UDP-Glc biosynthesis, Glc => UDP-Glc (M00549)
- UDP-Gal biosynthesis, Gal => UDP-Gal (M00554)
- UDP-GlcNAc biosynthesis, eukaryotes, Fru-6P => UDP-GlcNAc (M00892)
- GDP-Man biosynthesis, Man => GDP-Man (M01015)
- GDP-Man biosynthesis, Fru-6P => GDP-Man (M01000)
